Path2Models BMID000000140854: Glycerolipid metabolism
Organism: Geobacter bemidjiensis (strain Bem / ATCC BAA-1014 / DSM 16622)
8 reactions and 10 genes.
The model assigns no subsystems; reactions are grouped by the KEGG pathway of their KEGG reaction, so a group may be only a fragment of its pathway. Arrows are two-way because the pipeline did not curate directions.

reaction | equation | compartment | EC | gene rule | PMID
MNXR7806_i: acyl-CoA:1-acyl-sn-glycerol-3-phosphate 2-O-acyltransferase | a 1,2-diacylglycerol-3-phosphate + CoA ⇌ 1-acyl-sn-glycerol 3-phosphate + acyl-CoA | intracellular | 2.3.1.51 | Gbem_2454 or Gbem_3974 | -
MNXR6027_i: acyl-CoA:sn-glycerol-3-phosphate 1-O-acyltransferase | CoA + 1-acyl-sn-glycerol 3-phosphate ⇌ acyl-CoA + sn-glycerol 3-phosphate(2-) | intracellular | 2.3.1.15 | Gbem_0574 or Gbem_3109 or MetaCyc_GHFR_3174_MONOMER | -
MNXR2771_i: ATP:glycerol 3-phosphotransferase | H(+) + sn-glycerol 3-phosphate(2-) + ADP ⇌ ATP + alditol | intracellular | 2.7.1.30 | Gbem_3376 or MetaCyc_GHFR_3435_MONOMER | -
MNXR2452_i: sn-glycerol-3-phosphate phosphohydrolase | H2O + sn-glycerol 3-phosphate(2-) ⇌ alditol + phosphate | intracellular | 3.1.3.21 | Gbem_3376 | -
MNXR7130_i: glycerol hydro-lyase (3-hydroxypropanal-forming) | alditol ⇌ 3-hydroxypropanal + H2O | intracellular | 4.2.1.30 | MetaCyc_GHFR_2551_MONOMER | -
MNXR7174_i: propane-1,3-diol:NAD+ 1-oxidoreductase | H(+) + NADH(2-) + 3-hydroxypropanal ⇌ propane-1,3-diol + NAD(+) | intracellular | 1.1.1.202 | MetaCyc_GHFR_1390_MONOMER | -
MNXR1417_i: ATP:1,2-diacylglycerol 3-phosphotransferase | H(+) + a 1,2-diacylglycerol-3-phosphate + ADP ⇌ ATP + 1,2-diacyl-sn-glycerol | intracellular | 2.7.1.107 | Gbem_0999 | -
MNXR4097_i: 1,2-diacyl-sn-glycerol 3-phosphate phosphohydrolase | 1,2-diacyl-sn-glycerol + phosphate ⇌ a 1,2-diacylglycerol-3-phosphate + H2O | intracellular | 3.1.3.4, 3.1.3.81 | Gbem_0999 | -